Pathway: Arginine biosynthesis - Mycobacterium tuberculosis Beijing/NITR203
KEGG pathway mtj00220
Organism: Mycobacterium tuberculosis Beijing/NITR203 (Prokaryotes > Bacteria > Actinomycetota > Mycobacterium)
Projected from a reference pathway through KEGG orthologs, so not all of it need apply to this organism.
Class: Metabolism > Amino acid metabolism

[Ornithine-ammonia cycle (module M00978, complete in this genome)]
(1) Ammonia => L-Glutamine. ATP + L-Glutamate + Ammonia <=> ADP + Orthophosphate + L-Glutamine (R00253, EC 6.3.1.2). Catalysed by glutamine synthetase: J112_10010, J112_15320, J112_11905, J112_11915.
(2) L-Glutamine => Carbamoyl phosphate. 2 ATP + L-Glutamine + HCO3- + H2O <=> 2 ADP + Orthophosphate + L-Glutamate + Carbamoyl phosphate (R00575, EC 6.3.5.5). Catalysed by carbamoyl-phosphate synthase large subunit: carB (J112_07455); carbamoyl-phosphate synthase small subunit: J112_07450.
(3) Carbamoyl phosphate => L-Citrulline. Carbamoyl phosphate + L-Ornithine <=> Orthophosphate + L-Citrulline (R01398, EC 2.1.3.3). Catalysed by ornithine carbamoyltransferase: J112_08860.
(4) L-Citrulline => N-(L-Arginino)succinate. ATP + L-Citrulline + L-Aspartate <=> AMP + Diphosphate + N-(L-Arginino)succinate (R01954, EC 6.3.4.5). Catalysed by argininosuccinate synthase: J112_08870.
(5) N-(L-Arginino)succinate => L-Arginine. N-(L-Arginino)succinate <=> Fumarate + L-Arginine (R01086, EC 4.3.2.1). Catalysed by argininosuccinate lyase: J112_08875.
(6) L-Arginine => CO2 + Ammonia. L-Arginine + 2 H2O <=> L-Ornithine + CO2 + 2 Ammonia (R13308, EC 3.5.3.27). Catalysed by arginine dihydrolase: J112_12460.

[Ornithine biosynthesis, glutamate => ornithine (module M00028, complete in this genome)]
(1) L-Glutamate => N-Acetyl-L-glutamate. Acetyl-CoA + L-Glutamate <=> CoA + N-Acetyl-L-glutamate (R00259, EC 2.3.1.1). Catalysed by amino-acid N-acetyltransferase: J112_14720; glutamate N-acetyltransferase / amino-acid N-acetyltransferase: argJ (J112_08845); N-acetylglutamate synthase: J112_02280.
(2) N-Acetyl-L-glutamate => N-Acetyl-L-glutamate 5-phosphate. ATP + N-Acetyl-L-glutamate <=> ADP + N-Acetyl-L-glutamate 5-phosphate (R02649, EC 2.7.2.8). Catalysed by acetylglutamate kinase: J112_08850.
(3) N-Acetyl-L-glutamate 5-phosphate => N-Acetyl-L-glutamate 5-semialdehyde. N-Acetyl-L-glutamate 5-semialdehyde + Orthophosphate + NADP+ <=> N-Acetyl-L-glutamate 5-phosphate + NADPH + H+ (R03443, EC 1.2.1.38). Catalysed by N-acetyl-gamma-glutamyl-phosphate reductase: argC (J112_08840).
(4) N-Acetyl-L-glutamate 5-semialdehyde => N-Acetylornithine. N-Acetylornithine + 2-Oxoglutarate <=> N-Acetyl-L-glutamate 5-semialdehyde + L-Glutamate (R02283, EC 2.6.1.11). Catalysed by acetylornithine/N-succinyldiaminopimelate aminotransferase: argD (J112_08855).
(5) N-Acetylornithine <=> L-Ornithine. N-Acetylornithine + L-Glutamate <=> L-Ornithine + N-Acetyl-L-glutamate (R02282, EC 2.3.1.35). Catalysed by glutamate N-acetyltransferase / amino-acid N-acetyltransferase: argJ.

[Further reactions]
  L-Glutamate <=> Ammonia. L-Glutamate + NAD+ + H2O <=> 2-Oxoglutarate + Ammonia + NADH + H+ (R00243, EC 1.4.1.2). Catalysed by glutamate dehydrogenase: J112_13280.
  L-Arginine <=> L-Citrulline. L-Arginine + H2O <=> L-Citrulline + Ammonia (R00552, EC 3.5.3.6). Catalysed by arginine deiminase: J112_05410.
  L-Glutamine => Ammonia. L-Glutamine + H2O <=> L-Glutamate + Ammonia (R00256, EC 3.5.1.2, 6.3.5.5). Catalysed by carbamoyl-phosphate synthase large subunit: carB; carbamoyl-phosphate synthase small subunit: J112_07450; phosphoribosylformylglycinamidine synthase subunit PurQ / glutaminase: J112_04240.
  Urea => Ammonia + HCO3-. Urea + 2 H2O <=> HCO3- + 2 Ammonia (R13420, EC 3.5.1.5). Catalysed by urease subunit alpha: ureC (J112_09865); urease subunit beta: ureB (J112_09860); urease subunit gamma: ureA (J112_09855).
  2-Oxoglutarate => L-Glutamate. L-Alanine + 2-Oxoglutarate <=> Pyruvate + L-Glutamate (R00258, EC 2.6.1.2). Catalysed by alanine-synthesizing transaminase: J112_01815.

[Modules complete in this genome]
  Ornithine biosynthesis, glutamate => ornithine (M00028)
  Arginine biosynthesis, ornithine => arginine (M00844)
  Ornithine-ammonia cycle (M00978)
